phycourobilin biosynthesis in Thalassiosira pseudonana
Subsystem of 16bestgem Thalassiosira pseudonana, a genome-scale metabolic model of Thalassiosira pseudonana. It holds 3 reactions and 4 genes.

1. RXN-17523
   protoheme + 3 dioxygen + 6 a reduced ferredoxin [iron-sulfur] cluster + 8 H+ => (Z,Z)-biliverdin-IX α + Fe2+ + carbon monoxide + 6 an oxidized ferredoxin [iron-sulfur] cluster + 3 H2O  (cytosol)
   Genes: (THAPSDRAFT_17865) or (THAPSDRAFT_270343)

2. 15,16-dihydrobiliverdin:ferredoxin oxidoreductase
   (Z,Z)-biliverdin-IX α + 2 a reduced ferredoxin [iron-sulfur] cluster + 2 H+ => 15,16-dihydrobiliverdin + 2 an oxidized ferredoxin [iron-sulfur] cluster  (cytosol)
   Genes: THAPSDRAFT_32431

3. (3Z)-phycoerythrobilin:ferredoxin oxidoreductase
   15,16-dihydrobiliverdin + 2 a reduced ferredoxin [iron-sulfur] cluster + 2 H+ => (3Z)-phycoerythrobilin + 2 an oxidized ferredoxin [iron-sulfur] cluster  (cytosol)
   Genes: THAPSDRAFT_262396